One subsystem of 655813.19 (emmamglass/ProbioticsAndWomensHealth), a genome-scale metabolic model of Streptococcus oralis ATCC 35037: 7 reactions and 8 genes.
The model file names no subsystems; reactions are grouped by the subsystem or pathway that their identifiers have in BiGG, VMH, KEGG or MetaCyc, so a group may be only a fragment of its pathway.
Identifiers like stv:V470_02995 are KEGG genes, often of other species, which seem to stand in for this genome's matching genes.

reaction | equation | compartment | EC | gene rule | PMID
Udp-N-Acetylmuramoyl-L-Alanyl-D-Glutamate:L-Lysine Gamma-Ligase (Adp-Forming) | L-Lysine + ATP + UDP-N-acetylmuramoyl-L-alanyl-D-glutamate → UDP-N-acetylmuramoyl-L-alanyl-D-glutamyl-L-lysine + ADP + Phosphate + H+ | cytosol | 6.3.2.7 | stv:V470_02995 | -
Udp-N-Acetylmuramoyl-L-Alanyl-D-Glutamyl-L-Lysine:Alanyl-D-Alanine Ligase (Adp-Forming) | UDP-N-acetylmuramoyl-L-alanyl-D-glutamyl-L-lysine + ATP + Ala-Ala ⇌ UDP-N-acetylmuramoyl-L-alanyl-D-glutamyl-L-lysyl-D-alanyl-D-alanine + ADP + Phosphate + H+ | cytosol | 6.3.2.10 | halk:CUU95_12670 or slac:SKTS_14590 or stv:V470_02590 | -
Undecaprenyl-diphosphate phosphohydrolase | Bactoprenyl diphosphate + H2O → Phosphate + 2 H+ + Undecaprenylphosphate | cytosol | 3.6.1.27 | stv:V470_08225 or sor:SOR_0280 | -
Udpmurac(Oyl-L-Ala-D-Gamma-Glu-L-Lys-D-Ala-D-Ala):Undecaprenyl-Phosphate Phospho-N-Acetylmuramoyl-Pentapeptide-Transferase | Undecaprenylphosphate + UDPMurAc(oyl-L-Ala-D-gamma-Glu-L-Lys-D-Ala-D-Ala) ⇌ MurAc(oyl-L-Ala-D-gamma-Glu-L-Lys-D-Ala-D-Ala)-diphospho- undecaprenol + UMP | cytosol | 2.7.8.13 | stv:V470_01505 | -
Udp-N-Acetylmuramoyl-L-Alanyl-Gamma-D-Glutamyl-Meso-2,6-Diaminopimeloyl-D-Alanyl-D-Alanine:Undecaprenyl-Phosphate Phospho-N-Acetylmuramoyl-Pentapeptide-Transferase | UDP-N-acetylmuramoyl-L-alanyl-D-glutamyl-6-carboxy-L-lysyl-D-alanyl- D-alanine + Undecaprenylphosphate ⇌ Undecaprenyl-diphospho-N-acetylmuramoyl-L-alanyl-D-glutamyl-meso-2-6-diaminopimeloyl-D-alanyl-D-alanine + UMP | cytosol | 2.7.8.13 | stv:V470_01505 | -
Udp-N-Acetyl-D-Glucosamine:Undecaprenyl-Diphospho-N-Acetylmuramoyl-L-Alanyl-Gamma-D-Glutamyl-Meso-2,6-Diaminopimeloyl-D-Alanyl-D-Alanine 4-Beta-N-Acetylglucosaminlytransferase | Undecaprenyl-diphospho-N-acetylmuramoyl-L-alanyl-D-glutamyl-meso-2-6-diaminopimeloyl-D-alanyl-D-alanine + UDP-N-acetylglucosamine ⇌ Undecaprenyl-diphospho-N-acetylmuramoyl--N-acetylglucosamine-L-ala-D-glu-meso-2-6-diaminopimeloyl-D-ala-D-ala + UDP | cytosol | 2.4.1.227 | stv:V470_06875 | -
Udp-N-Acetyl-D-Glucosamine:N-Acetyl-Alpha-D-Muramyl(Oyl-L-Ala-Gamma-D-Glu-L-Lys-D-Ala-D-Ala)-Diphosphoundecaprenol 4-Beta-N-Acetylglucosaminlytransferase | UDP-N-acetylglucosamine + MurAc(oyl-L-Ala-D-gamma-Glu-L-Lys-D-Ala-D-Ala)-diphospho- undecaprenol ⇌ Undecaprenyl-diphospho-N-acetylmuramoyl-(N-acetylglucosamine)-L-alanyl-gamma-D-glutamyl-L-lysyl-D-alanyl-D-alanine + UDP | cytosol | 2.4.1.227 | stv:V470_06875 | -

Genes: stv:V470_01505, halk:CUU95_12670, slac:SKTS_14590, stv:V470_02590, stv:V470_02995, stv:V470_08225, sor:SOR_0280, stv:V470_06875

Subsystem: Peptidoglycan biosynthesis